Pathway: Nucleotide excision repair - Chlamydia trachomatis L2b/UCH-1/proctitis
KEGG pathway ctl03420
Organism: Chlamydia trachomatis L2b/UCH-1/proctitis (Prokaryotes > Bacteria > Chlamydiota > Chlamydia)
The steps and any description are KEGG's general ones. This genome's genes are matched to them by orthology.
Class: Genetic Information Processing > Replication and repair

Genes
* mfd (CTLon_0117): transcription-repair coupling factor [K03723; EC 5.6.2.4]
* uvrA (CTLon_0584): excinuclease ABC subunit A [K03701]
* uvrB (CTLon_0843): excinuclease ABC subunit B [K03702]
* uvrC (CTLon_0160): excinuclease ABC subunit C [K03703]
* uvrD (CTLon_0866): DNA helicase [K03657; EC 5.6.2.4]
* dnlJ (CTLon_0397): NAD-dependent DNA ligase [K01972; EC 6.5.1.2]
